One subsystem of iY75_1357 (pascalaldo/bigg_models_data), a genome-scale metabolic model of an organism or community that the file does not name: 11 reactions and 37 genes.

reaction | equation | compartment | EC | gene rule | PMID
acetate kinase | Acetate + ATP <=> ADP + Acetyl phosphate | cytosol | 2.7.2.1, 2.7.2.15 | Y75_p3039 or Y75_p2262 or Y75_p1825 | -
phosphotransacetylase | Acetyl-CoA + Phosphate <=> CoA + Acetyl phosphate | cytosol | 2.3.1.8 | Y75_p2263 or Y75_p2410 | -
acetyl-CoA synthetase | Acetate + ATP + CoA => AMP + Acetyl-CoA + Diphosphate | cytosol | 6.2.1.1 | Y75_p3956 | -
acetaldehyde dehydrogenase (acetylating) | NAD+ + CoA + Acetaldehyde <=> Acetyl-CoA + H+ + NADH | cytosol | 1.2.1.10 | Y75_p0340 or Y75_p1213 | -
pyruvate synthase | 2 flavodoxin semi oxidized + CoA + Pyruvate <=> Acetyl-CoA + H+ + 2 Flavodoxin reduced + CO2 | cytosol | - | (Y75_p0663 and Y75_p1354) or (Y75_p2827 and Y75_p1354) | -
alcohol dehydrogenase (ethanol) | NAD+ + Ethanol <=> Acetaldehyde + NADH + H+ | cytosol | 1.1.1.1, 1.1.1.71 | Y75_p1454 or Y75_p1213 or Y75_p0345 | -
D-lactate dehydrogenase | D-Lactate + NAD+ <=> NADH + Pyruvate + H+ | cytosol | 1.1.1.28 | Y75_p2095 or Y75_p1357 | -
pyruvate formate lyase | CoA + Pyruvate => Acetyl-CoA + Formate | cytosol | 2.3.1.54 | (Y75_p0874 and Y75_p3037) or (Y75_p3237 and Y75_p3236) or ((Y75_p0874 and Y75_p3037) and Y75_p2532) | -
Formate-hydrogen lyase | Formate + H+ => CO2 + H2 | cytosol | - | (Y75_p3966 and (Y75_p2434 and Y75_p2435 and Y75_p2436 and Y75_p2437 and Y75_p2438 and Y75_p2439 and Y75_p2440 and Y75_p2441 and Y75_p2442 and Y75_p2443)) or (Y75_p3966 and (Y75_p2657 and Y75_p2658 and Y75_p2440 and Y75_p2660 and Y75_p2661 and Y75_p2662)) | - Closed in the default model.
Pyruvate flavodoxin oxidoreductase | flavodoxin-oxidized + CoA + Pyruvate + H+ => CO2 + Acetyl-CoA + flavodoxin-reduced | cytosol | 1.2.7.-, 1.2.7.1 | (Y75_p0663 and Y75_p1354) or (Y75_p2827 and Y75_p1354) | -
oxaloacetate decarboxylase | Oxaloacetate + H+ => CO2 + Pyruvate | cytosol | 1.1.1.38, 1.1.1.40, 4.1.1.3 | Y75_p1826 | -

Genes: Y75_p0340, Y75_p1213, Y75_p3039, Y75_p2262, Y75_p1825, Y75_p3956, Y75_p1454, Y75_p0345, Y75_p3966, Y75_p2434, Y75_p2435, Y75_p2436, Y75_p2437, Y75_p2438, Y75_p2439, Y75_p2440, Y75_p2441, Y75_p2442, Y75_p2443, Y75_p2657, Y75_p2658, Y75_p2660, Y75_p2661, Y75_p2662, Y75_p2095, Y75_p1357, Y75_p1826, Y75_p0874, Y75_p3037, Y75_p3237, Y75_p3236, Y75_p2532, Y75_p0663, Y75_p1354, Y75_p2827, Y75_p2263, Y75_p2410

Subsystem: Pyruvate Metabolism